Benzoate degradation in Bacillus cereus Rock4 2
Subsystem of AGORA2 Bacillus cereus Rock4 2, a genome-scale metabolic model of Bacillus cereus Rock4 2, version 2.01. It holds 3 reactions and 3 genes.

1. 4-oxalocrotonate tautomerase, EC 5.3.2.6
   2-Hydroxymuconate ⇌ 4-Oxalocrotonate  (cytosol)
   Genes: BCERE0023_RS26305

2. 1,2-dihydrodihydroxybenzoate dehydrogenase, EC 1.3.1.25
   cis-1,2-dihydroxycyclohexa-3,5-diene-1-carboxylate + Nicotinamide adenine dinucleotide → Catechol + Carbon dioxide + proton + Nicotinamide adenine dinucleotide - reduced  (cytosol)
   Genes: WP_001048430.1

3. 4-carboxymuconolactone decarboxylase, EC 4.1.1.44
   2-Carboxy-2,5-dihydro-5-oxofuran-2-acetate + proton → 5-Oxo-4,5-dihydrofuran-2-acetate + Carbon dioxide  (cytosol)
   Genes: WP_000536699.1

Genes: BCERE0023_RS26305, WP_001048430.1, WP_000536699.1